Gut microbiome atlas model msp_0383: Ether lipid metabolism
Organism: Dialister succinatiphilus (metagenomic species pangenome msp_0383)
3 reactions.
The model file names no subsystems; reactions are grouped by the subsystem or pathway that their identifiers have in BiGG, VMH, KEGG or MetaCyc, so a group may be only a fragment of its pathway.

1. Acetyl-CoA:1-alkyl-sn-glycero-3-phosphate 2-O-acetyltransferase (rxn06664), EC 2.3.1.51
   Acyl-CoA + 1-Alkyl-sn-glycero-3-phosphate => CoA + 2-Acyl-1-alkyl-sn-glycero-3-phosphate  (cytosol)

2. Plasmenylethanolamine 2-acylhydrolase (rxn07256), EC 3.1.1.4
   H2O + Plasmenylethanolamine => Carboxylic acid + H+ + 1-Alkenylglycerophosphoethanolamine  (cytosol)

3. Plasmanylcholine 2-acylhydrolase (rxn07264), EC 3.1.1.4
   H2O + 1-Radyl-2-acyl-sn-glycero-3-phosphocholine => Carboxylic acid + H+ + 1-Alkyl-sn-glycero-3-phosphocholine  (cytosol)